A KEGG organism pathway
Organism: Streptomyces sp. YIM 121038 (Prokaryotes > Bacteria > Actinomycetota > Streptomyces) (part 3 of 3)
Derived from the reference map by orthology, which does not show that the pathway is active here.

## Further reactions
3D-3,5/4-Trihydroxycyclohexane-1,2-dione <=> 5-Deoxy-D-glucuronate. 3D-3,5/4-Trihydroxycyclohexane-1,2-dione + H2O <=> 5-Deoxy-D-glucuronate (R08603, EC 3.7.1.22). Catalysed by 3D-(3,5/4)-trihydroxycyclohexane-1,2-dione acylhydrolase (decyclizing): iolD (C9F11_15180).
5-Deoxy-D-glucuronate <=> 2-Deoxy-5-keto-D-gluconic acid (R08503, EC 5.3.1.30). Catalysed by 5-deoxy-glucuronate isomerase: iolB (C9F11_15185).
Benzoyl phosphate <=> Benzoate. Benzoyl phosphate + H2O <=> Benzoate + Orthophosphate (R01421, EC 3.6.1.7). Catalysed by acylphosphatase: acyP (C9F11_29015).
Cholesterol <=> Cholest-4-en-3-one. Cholesterol + Oxygen <=> Cholest-4-en-3-one + Hydrogen peroxide (R01459, EC 1.1.3.6). Catalysed by cholesterol oxidase: choD (C9F11_24980).
Cholest-4-en-3-one <=> Delta4-Dafachronic acid. Cholest-4-en-3-one + 6 Reduced ferredoxin + 6 H+ + 3 Oxygen <=> Delta4-Dafachronic acid + 6 Oxidized ferredoxin + 4 H2O (R11357, EC 1.14.15.29). Catalysed by cholest-4-en-3-one 26-monooxygenase: C9F11_13140.
Delta4-Dafachronic acid <=> (25S)-3-Oxocholest-4-en-26-oyl-CoA. ATP + Delta4-Dafachronic acid + CoA <=> AMP + Diphosphate + (25S)-3-Oxocholest-4-en-26-oyl-CoA (R10770, EC 6.2.1.42). Catalysed by 3-oxocholest-4-en-26-oate---CoA ligase: C9F11_39920.
(25S)-3-Oxocholest-4-en-26-oyl-CoA <=> 3-Oxocholest-4,24-dien-26-oyl-CoA. (25S)-3-Oxocholest-4-en-26-oyl-CoA + Acceptor <=> 3-Oxocholest-4,24-dien-26-oyl-CoA + Reduced acceptor (R13463, EC 1.3.99.-). Catalysed by 3-oxocholest-4-en-26-oyl-CoA dehydrogenase alpha subunit: mmgC13 (C9F11_39110); 3-oxocholest-4-en-26-oyl-CoA dehydrogenase beta subunit: acrC2 (C9F11_21565).
(25R)-3-Oxocholest-4-en-26-oate <=> (25R)-3-Oxocholest-4-en-26-oyl-CoA. (25R)-3-Oxocholest-4-en-26-oate + ATP + CoA <=> (25R)-3-Oxocholest-4-en-26-oyl-CoA + AMP + Diphosphate (R13461, EC 6.2.1.42). Catalysed by 3-oxocholest-4-en-26-oate---CoA ligase: C9F11_39920.
Pyridoxine <=> Pyridoxal. Pyridoxine + NADP+ <=> Pyridoxal + NADPH + H+ (R01708, EC 1.1.1.65). Catalysed by pyridoxine 4-dehydrogenase: ydbC2 (C9F11_20360), ydbC3 (C9F11_31750), ydbC4 (C9F11_40605), ydbC5 (C9F11_43355).
Pyridoxamine <=> Pyridoxal. Pyridoxamine + H2O + Oxygen <=> Pyridoxal + Ammonia + Hydrogen peroxide (R01710, EC 1.4.3.5). Catalysed by pyridoxamine 5'-phosphate oxidase: pdxH1 (C9F11_18290), pdxH2 (C9F11_18465).
Pyridoxine <=> Pyridoxal. Pyridoxine + Oxygen <=> Pyridoxal + Hydrogen peroxide (R01711, EC 1.4.3.5). Catalysed by pyridoxamine 5'-phosphate oxidase: pdxH1, pdxH2.
L-Homoserine <=> O-Phospho-L-homoserine. ATP + L-Homoserine <=> ADP + O-Phospho-L-homoserine (R01771, EC 2.7.1.39). Catalysed by homoserine kinase: thrB (C9F11_27690).
O-Phospho-L-homoserine <=> L-Threonine. O-Phospho-L-homoserine + H2O <=> L-Threonine + Orthophosphate (R01466, EC 4.2.3.1). Catalysed by threonine synthase: thrC1 (C9F11_15165), thrC2 (C9F11_18815), thrC3 (C9F11_27685).
L-Threonine <=> Glycine. L-Threonine <=> Glycine + Acetaldehyde (R00751, EC 4.1.2.48). Catalysed by threonine aldolase: ltaE2 (C9F11_37090).
L-Homoserine <=> L-Aspartate 4-semialdehyde. L-Homoserine + NAD+ <=> L-Aspartate 4-semialdehyde + NADH + H+ (R01773, EC 1.1.1.3). Catalysed by homoserine dehydrogenase: hom (C9F11_27680).
L-Homoserine <=> L-Aspartate 4-semialdehyde. L-Homoserine + NADP+ <=> L-Aspartate 4-semialdehyde + NADPH + H+ (R01775, EC 1.1.1.3). Catalysed by homoserine dehydrogenase: hom.
Links 3-Hydroxy-5,9,17-trioxo-4,5:9,10-disecoandrosta-1(10),2-dien-4-oate and 3-[(3aS,4S,7aS)-7a-Methyl-1,5-dioxo-octahydro-1H-inden-4-yl]propanoate. 3-Hydroxy-5,9,17-trioxo-4,5:9,10-disecoandrosta-1(10),2-dien-4-oate + H2O <=> 3-[(3aS,4S,7aS)-7a-Methyl-1,5-dioxo-octahydro-1H-inden-4-yl]propanoate + (2Z,4Z)-2-Hydroxyhexa-2,4-dienoate (R09883, EC 3.7.1.17). Catalysed by 4,5:9,10-diseco-3-hydroxy-5,9,17-trioxoandrosta-1(10),2-diene-4-oate hydrolase: hsaD (C9F11_11385).
3-[(3aS,4S,7aS)-7a-Methyl-1,5-dioxo-octahydro-1H-inden-4-yl]propanoate <=> 3-[(3aS,4S,7aS)-7a-Methyl-1,5-dioxo-octahydro-1H-inden-4-yl]propanoyl-CoA. ATP + 3-[(3aS,4S,7aS)-7a-Methyl-1,5-dioxo-octahydro-1H-inden-4-yl]propanoate + CoA <=> AMP + Diphosphate + 3-[(3aS,4S,7aS)-7a-Methyl-1,5-dioxo-octahydro-1H-inden-4-yl]propanoyl-CoA (R10769, EC 6.2.1.41). Catalysed by HIP---CoA ligase: lcfB4 (C9F11_18225).
3-[(3aS,4S,7aS)-7a-Methyl-1,5-dioxo-octahydro-1H-inden-4-yl]propanoyl-CoA <=> 3-[(3aS,4S,5R,7aS)-5-Hydroxy-7a-methyl-1-oxooctahydro-1H-inden-4-yl]propanoyl-CoA (R13475, EC 1.1.-.-). Catalysed by hydroxylacyl dehydrogenase: fabG23 (C9F11_32915).
(S)-Lactate <=> Pyruvate. (S)-Lactate + NAD+ <=> Pyruvate + NADH + H+ (R00703, EC 1.1.1.27). Catalysed by L-lactate dehydrogenase: ldh2 (C9F11_17900).
4-Hydroxyphenylacetate <=> 3,4-Dihydroxyphenylacetate. 4-Hydroxyphenylacetate + Oxygen + NADH + H+ <=> 3,4-Dihydroxyphenylacetate + NAD+ + H2O (R02698, EC 1.14.14.9). Catalysed by anthranilate 3-monooxygenase (FAD) / 4-hydroxyphenylacetate 3-monooxygenase: hpaH (C9F11_36140).
N-Succinyl-LL-2,6-diaminoheptanedioate <=> LL-2,6-Diaminoheptanedioate. N-Succinyl-LL-2,6-diaminoheptanedioate + H2O <=> Succinate + LL-2,6-Diaminoheptanedioate (R02734, EC 3.5.1.18). Catalysed by succinyl-diaminopimelate desuccinylase: dapE3 (C9F11_26540).
LL-2,6-Diaminoheptanedioate <=> meso-2,6-Diaminoheptanedioate (R02735, EC 5.1.1.7). Catalysed by diaminopimelate epimerase: dapF (C9F11_29810).
meso-2,6-Diaminoheptanedioate <=> L-Lysine. meso-2,6-Diaminoheptanedioate <=> L-Lysine + CO2 (R00451, EC 4.1.1.20). Catalysed by diaminopimelate decarboxylase: lysA1 (C9F11_03190), lysA2 (C9F11_06425), lysA3 (C9F11_16995), lysA4 (C9F11_27675).
L-Fuculose 1-phosphate <=> (S)-Lactaldehyde + Glycerone phosphate. L-Fuculose 1-phosphate <=> Glycerone phosphate + (S)-Lactaldehyde (R02262, EC 4.1.2.17). Catalysed by L-fuculose-phosphate aldolase: fucA2 (C9F11_10425).
D-Fructose <=> D-Fructose 1-phosphate. Protein N(pi)-phospho-L-histidine + D-Fructose <=> Protein histidine + D-Fructose 1-phosphate (R03232, EC 2.7.1.202). Catalysed by fructose PTS system EIIBC or EIIC component: fruA (C9F11_17650).
2-Carboxy-2,5-dihydro-5-oxofuran-2-acetate <=> 2-Oxo-2,3-dihydrofuran-5-acetate. 2-Carboxy-2,5-dihydro-5-oxofuran-2-acetate <=> 2-Oxo-2,3-dihydrofuran-5-acetate + CO2 (R03470, EC 4.1.1.44). Catalysed by 3-oxoadipate enol-lactonase / 4-carboxymuconolactone decarboxylase: catD.
D-Allose 6-phosphate <=> D-Allulose 6-phosphate (R09030, EC 5.3.1.6). Catalysed by ribose 5-phosphate isomerase B: rpiB1, rpiB2.
3-Hydroxy-3-(4-methylpent-3-en-1-yl)glutaryl-CoA <=> 7-Methyl-3-oxo-6-octenoyl-CoA. 3-Hydroxy-3-(4-methylpent-3-en-1-yl)glutaryl-CoA <=> 7-Methyl-3-oxo-6-octenoyl-CoA + Acetate (R08090, EC 4.1.3.4). Catalysed by hydroxymethylglutaryl-CoA lyase: yngG (C9F11_15395).
7-Methyl-3-oxo-6-octenoyl-CoA <=> 5-Methylhex-4-enoyl-CoA + Acetyl-CoA. 7-Methyl-3-oxo-6-octenoyl-CoA + CoA <=> 5-Methylhex-4-enoyl-CoA + Acetyl-CoA (R08091, EC 2.3.1.16). Catalysed by acetyl-CoA acyltransferase: fadA1, paaJ1, paaJ2, paaJ3, pcaF1.
(2E)-5-Methylhexa-2,4-dienoyl-CoA <=> 3-Hydroxy-5-methylhex-4-enoyl-CoA. (2E)-5-Methylhexa-2,4-dienoyl-CoA + H2O <=> 3-Hydroxy-5-methylhex-4-enoyl-CoA (R08093, EC 4.2.1.17). Catalysed by enoyl-CoA hydratase: echA2, echA5; 3-hydroxyacyl-CoA dehydrogenase / enoyl-CoA hydratase / 3-hydroxybutyryl-CoA epimerase: fadJ2.
3-Hydroxy-5-methylhex-4-enoyl-CoA <=> 5-Methyl-3-oxo-4-hexenoyl-CoA. 3-Hydroxy-5-methylhex-4-enoyl-CoA + NAD+ <=> 5-Methyl-3-oxo-4-hexenoyl-CoA + NADH + H+ (R08094, EC 1.1.1.35). Catalysed by 3-hydroxyacyl-CoA dehydrogenase / enoyl-CoA hydratase / 3-hydroxybutyryl-CoA epimerase: fadJ2.
5-Methyl-3-oxo-4-hexenoyl-CoA <=> 3-Methylcrotonyl-CoA. 5-Methyl-3-oxo-4-hexenoyl-CoA + CoA <=> 3-Methylcrotonyl-CoA + Acetyl-CoA (R08095, EC 2.3.1.16). Catalysed by acetyl-CoA acyltransferase: fadA1, paaJ1, paaJ2, paaJ3, pcaF1.
4-Hydroxyphenylglyoxylate <=> 4-Hydroxybenzaldehyde. 4-Hydroxyphenylglyoxylate <=> 4-Hydroxybenzaldehyde + CO2 (R02672, EC 4.1.1.7). Catalysed by benzoylformate decarboxylase: mdlC1 (C9F11_00465), mdlC2 (C9F11_42215).
O-Phospho-L-serine <=> 3-Phosphonooxypyruvate. O-Phospho-L-serine + 2-Oxoglutarate <=> 3-Phosphonooxypyruvate + L-Glutamate (R04173, EC 2.6.1.52). Catalysed by phosphoserine aminotransferase: serC (C9F11_18520).
2,3,4,5-Tetrahydrodipicolinate <=> (2S,4S)-4-Hydroxy-2,3,4,5-tetrahydrodipicolinate. 2,3,4,5-Tetrahydrodipicolinate + NAD+ + H2O <=> (2S,4S)-4-Hydroxy-2,3,4,5-tetrahydrodipicolinate + NADH + H+ (R04198, EC 1.17.1.8). Catalysed by 4-hydroxy-tetrahydrodipicolinate reductase: dapB (C9F11_29540).
2,3,4,5-Tetrahydrodipicolinate <=> (2S,4S)-4-Hydroxy-2,3,4,5-tetrahydrodipicolinate. 2,3,4,5-Tetrahydrodipicolinate + NADP+ + H2O <=> (2S,4S)-4-Hydroxy-2,3,4,5-tetrahydrodipicolinate + NADPH + H+ (R04199, EC 1.17.1.8). Catalysed by 4-hydroxy-tetrahydrodipicolinate reductase: dapB.
Protoanemonin <=> cis-Acetylacrylate. Protoanemonin + H2O <=> cis-Acetylacrylate (R05510, EC 3.1.1.45). Catalysed by carboxymethylenebutenolidase: clcD (C9F11_03815).
2,3,4,5-Tetrahydrodipicolinate <=> N-Succinyl-2-L-amino-6-oxoheptanedioate. Succinyl-CoA + 2,3,4,5-Tetrahydrodipicolinate + H2O <=> CoA + N-Succinyl-2-L-amino-6-oxoheptanedioate (R04365, EC 2.3.1.117). Catalysed by 2,3,4,5-tetrahydropyridine-2,6-dicarboxylate N-succinyltransferase: dapD (C9F11_10725).
N-Succinyl-LL-2,6-diaminoheptanedioate <=> N-Succinyl-2-L-amino-6-oxoheptanedioate. N-Succinyl-LL-2,6-diaminoheptanedioate + 2-Oxoglutarate <=> N-Succinyl-2-L-amino-6-oxoheptanedioate + L-Glutamate (R04475, EC 2.6.1.17). Catalysed by acetylornithine/N-succinyldiaminopimelate aminotransferase: argD1 (C9F11_08245), argD3 (C9F11_33540), patA3 (C9F11_42040); N-succinyldiaminopimelate aminotransferase: dapC (C9F11_22295).
cis-4-Carboxymethylenebut-2-en-4-olide <=> 2-Maleylacetate. cis-4-Carboxymethylenebut-2-en-4-olide + H2O <=> 2-Maleylacetate (R03893, EC 3.1.1.45). Catalysed by carboxymethylenebutenolidase: clcD.
Parathion <=> Paraoxon. Parathion + [Reduced NADPH---hemoprotein reductase] + Oxygen <=> Paraoxon + [Oxidized NADPH---hemoprotein reductase] + Sulfur + H2O (R05259, EC 1.14.14.1). Catalysed by cytochrome P450 / NADPH-cytochrome P450 reductase: C9F11_40740.
1,2-Dichloroethane <=> 2-Chloroethanol. 1,2-Dichloroethane + H2O <=> 2-Chloroethanol + Hydrochloric acid (R05284, EC 3.8.1.5). Catalysed by haloalkane dehalogenase: dhaA1 (C9F11_04035).
Chloroacetaldehyde <=> Chloroacetic acid. Chloroacetaldehyde + NAD+ + H2O <=> Chloroacetic acid + NADH + H+ (R05286, EC 1.2.1.3). Catalysed by aldehyde dehydrogenase (NAD+): ald1, C9F11_09190, geoB1, yfmT, aldA, geoB2, alkH, ald4.
Chloroacetic acid <=> Glycolate. Chloroacetic acid + H2O <=> Glycolate + Hydrochloric acid (R05287, EC 3.8.1.3). Catalysed by haloacetate dehalogenase: C9F11_23050.
trans-1,3-Dichloropropene <=> trans-3-Chloro-2-propene-1-ol. trans-1,3-Dichloropropene + H2O <=> trans-3-Chloro-2-propene-1-ol + Hydrochloric acid (R05367, EC 3.8.1.5). Catalysed by haloalkane dehalogenase: dhaA1.
trans-3-Chloro-2-propene-1-ol <=> trans-3-Chloroallyl aldehyde. trans-3-Chloro-2-propene-1-ol + NAD+ <=> trans-3-Chloroallyl aldehyde + NADH + H+ (R05233, EC 1.1.1.1). Catalysed by S-(hydroxymethyl)glutathione dehydrogenase / alcohol dehydrogenase: C9F11_09185, adhD1.
trans-3-Chloroallyl aldehyde <=> trans-3-Chloroacrylic acid. trans-3-Chloroallyl aldehyde + H2O <=> trans-3-Chloroacrylic acid + 2 H+ (R05237, EC 1.2.1.3). Catalysed by aldehyde dehydrogenase (NAD+): ald1, C9F11_09190, geoB1, yfmT, aldA, geoB2, alkH, ald4.
cis-1,3-Dichloropropene <=> cis-3-Chloro-2-propene-1-ol. cis-1,3-Dichloropropene + H2O <=> cis-3-Chloro-2-propene-1-ol + Hydrochloric acid (R05368, EC 3.8.1.5). Catalysed by haloalkane dehalogenase: dhaA1.
cis-3-Chloro-2-propene-1-ol <=> cis-3-Chloroallyl aldehyde. cis-3-Chloro-2-propene-1-ol + NAD+ <=> cis-3-Chloroallyl aldehyde + NADH + H+ (R05234, EC 1.1.1.1). Catalysed by S-(hydroxymethyl)glutathione dehydrogenase / alcohol dehydrogenase: C9F11_09185, adhD1.
cis-3-Chloroallyl aldehyde <=> cis-3-Chloroacrylic acid. cis-3-Chloroallyl aldehyde + H2O <=> cis-3-Chloroacrylic acid + 2 H+ (R05238, EC 1.2.1.3). Catalysed by aldehyde dehydrogenase (NAD+): ald1, C9F11_09190, geoB1, yfmT, aldA, geoB2, alkH, ald4.
1,3,4,6-Tetrachloro-1,4-cyclohexadiene <=> 2,4,5-Trichloro-2,5-cyclohexadiene-1-ol. 1,3,4,6-Tetrachloro-1,4-cyclohexadiene + H2O <=> 2,4,5-Trichloro-2,5-cyclohexadiene-1-ol + Hydrochloric acid (R05369, EC 3.8.1.5). Catalysed by haloalkane dehalogenase: dhaA1.
2,4,5-Trichloro-2,5-cyclohexadiene-1-ol <=> 2,5-Dichloro-2,5-cyclohexadiene-1,4-diol. 2,4,5-Trichloro-2,5-cyclohexadiene-1-ol + H2O <=> 2,5-Dichloro-2,5-cyclohexadiene-1,4-diol + Hydrochloric acid (R05370, EC 3.8.1.5). Catalysed by haloalkane dehalogenase: dhaA1.
Benzoylacetyl-CoA <=> Benzoyl-CoA. Benzoylacetyl-CoA + CoA <=> Benzoyl-CoA + Acetyl-CoA (R05506, EC 2.3.1.16). Catalysed by acetyl-CoA acyltransferase: fadA1, paaJ1, paaJ2, paaJ3, pcaF1.
3-(3-Hydroxyphenyl)propanoic acid <=> 3-(2,3-Dihydroxyphenyl)propanoate. 3-(3-Hydroxyphenyl)propanoic acid + Oxygen + NADH + H+ <=> 3-(2,3-Dihydroxyphenyl)propanoate + H2O + NAD+ (R06786, EC 1.14.13.127). Catalysed by 3-(3-hydroxy-phenyl)propionate hydroxylase: mhpA1, mhpA2, mhpA5, mhpA6.
Phenylpropanoate <=> cis-3-(Carboxy-ethyl)-3,5-cyclo-hexadiene-1,2-diol. Phenylpropanoate + Oxygen + NADH + H+ <=> cis-3-(Carboxy-ethyl)-3,5-cyclo-hexadiene-1,2-diol + NAD+ (R06782, EC 1.14.12.19). Catalysed by 3-phenylpropionate/trans-cinnamate dioxygenase ferredoxin reductase component: camA, andAa; 3-phenylpropionate/trans-cinnamate dioxygenase ferredoxin component: hcaC1, hcaC2.
cis-2-Chloro-4-carboxymethylenebut-2-en-1,4-olide <=> 2-Chloromaleylacetate. cis-2-Chloro-4-carboxymethylenebut-2-en-1,4-olide + H2O <=> 2-Chloromaleylacetate (R05511, EC 3.1.1.45). Catalysed by carboxymethylenebutenolidase: clcD.
trans-4-Carboxymethylenebut-2-en-4-olide <=> 2-Maleylacetate. trans-4-Carboxymethylenebut-2-en-4-olide + H2O <=> 2-Maleylacetate (R06838, EC 3.1.1.45). Catalysed by carboxymethylenebutenolidase: clcD.
2,5-Dichloro-carboxymethylenebut-2-en-4-olide <=> 2,5-Dichloro-4-oxohex-2-enedioate. 2,5-Dichloro-carboxymethylenebut-2-en-4-olide + H2O <=> 2,5-Dichloro-4-oxohex-2-enedioate (R06835, EC 3.1.1.45). Catalysed by carboxymethylenebutenolidase: clcD.
1-Hydroxymethylnaphthalene <=> 1-Naphthaldehyde. 1-Hydroxymethylnaphthalene + NAD+ <=> 1-Naphthaldehyde + NADH + H+ (R06917, EC 1.1.1.1). Catalysed by S-(hydroxymethyl)glutathione dehydrogenase / alcohol dehydrogenase: C9F11_09185, adhD1.
(2-Naphthyl)methanol <=> 2-Naphthaldehyde. (2-Naphthyl)methanol + NAD+ <=> 2-Naphthaldehyde + NADH + H+ (R06927, EC 1.1.1.1). Catalysed by S-(hydroxymethyl)glutathione dehydrogenase / alcohol dehydrogenase: C9F11_09185, adhD1.
2-Phenylacetamide <=> Phenylacetic acid. 2-Phenylacetamide + H2O <=> Phenylacetic acid + Ammonia (R02540, EC 3.5.1.4). Catalysed by amidase: nylA1, nylA2, nylA3, aam2, gatA2, gatA4, aam3, amiE.
alpha-Oxo-benzeneacetic acid <=> Benzaldehyde. alpha-Oxo-benzeneacetic acid <=> Benzaldehyde + CO2 (R01764, EC 4.1.1.7). Catalysed by benzoylformate decarboxylase: mdlC1, mdlC2.
beta-1,2,3,4,5,6-Hexachlorocyclohexane <=> beta-2,3,4,5,6-Pentachlorocyclohexanol. beta-1,2,3,4,5,6-Hexachlorocyclohexane + H2O <=> beta-2,3,4,5,6-Pentachlorocyclohexanol + Hydrochloric acid (R07669, EC 3.8.1.5). Catalysed by haloalkane dehalogenase: dhaA1.
beta-2,3,4,5,6-Pentachlorocyclohexanol <=> beta-2,3,5,6-Tetrachloro-1,4-cyclohexanediol. beta-2,3,4,5,6-Pentachlorocyclohexanol + H2O <=> beta-2,3,5,6-Tetrachloro-1,4-cyclohexanediol + Hydrochloric acid (R07670, EC 3.8.1.5). Catalysed by haloalkane dehalogenase: dhaA1.
Benzamide <=> Benzoate. Benzamide + H2O <=> Benzoate + Ammonia (R05590, EC 3.5.1.4). Catalysed by amidase: nylA1, nylA2, nylA3, aam2, gatA2, gatA4, aam3, amiE.
Trinitrotoluene <=> 4-Hydroxylamino-2,6-dinitrotoluene. Trinitrotoluene + 2 NADPH + 2 H+ <=> 4-Hydroxylamino-2,6-dinitrotoluene + 2 NADP+ + H2O (R08014, EC 1.-.-.-). Catalysed by N-ethylmaleimide reductase: nemA1 (C9F11_03890), nemA2 (C9F11_10520), nemA3 (C9F11_28625).
Trinitrotoluene <=> 4-Hydroxylamino-2,6-dinitrotoluene. Trinitrotoluene + 2 NADH + 2 H+ <=> 4-Hydroxylamino-2,6-dinitrotoluene + 2 NAD+ + H2O (R08017, EC 1.-.-.-). Catalysed by N-ethylmaleimide reductase: nemA1, nemA2, nemA3.
Trinitrotoluene <=> 2-Hydroxylamino-4,6-dinitrotoluene. Trinitrotoluene + 2 NADH + 2 H+ <=> 2-Hydroxylamino-4,6-dinitrotoluene + 2 NAD+ + H2O (R08042, EC 1.-.-.-). Catalysed by N-ethylmaleimide reductase: nemA1, nemA2, nemA3.
5-Fluoromuconolactone <=> 2-Maleylacetate. 5-Fluoromuconolactone + H2O <=> 2-Maleylacetate + Hydrofluoric acid (R08120, EC 3.1.1.45). Catalysed by carboxymethylenebutenolidase: clcD.
4-Fluoromuconolactone <=> 2-Maleylacetate. 4-Fluoromuconolactone + H2O <=> 2-Maleylacetate + Hydrofluoric acid (R08121, EC 3.1.1.45). Catalysed by carboxymethylenebutenolidase: clcD.
L-Fucose <=> L-Fucono-1,5-lactone. L-Fucose + NAD+ <=> L-Fucono-1,5-lactone + NADH + H+ (R08926, EC 1.1.1.122). Catalysed by D-threo-aldose 1-dehydrogenase: pld1 (C9F11_00565), fdh (C9F11_34590), pld3 (C9F11_39500).
L-Fucono-1,5-lactone <=> L-Fuconate. L-Fucono-1,5-lactone + H2O <=> L-Fuconate (R10689, EC 3.1.1.120). Catalysed by L-fucono-1,5-lactonase: C9F11_34595.
L-Fuconate <=> 2-Dehydro-3-deoxy-L-fuconate. L-Fuconate <=> 2-Dehydro-3-deoxy-L-fuconate + H2O (R03688, EC 4.2.1.68). Catalysed by L-fuconate dehydratase: C9F11_34580.
2,3,5-Trichlorodienelactone <=> 2,3,5-Trichloromaleylacetate. 2,3,5-Trichlorodienelactone + H2O <=> 2,3,5-Trichloromaleylacetate (R09136, EC 3.1.1.45). Catalysed by carboxymethylenebutenolidase: clcD.
3-Chloro-2-methyldienelactone <=> 3-Chloro-2-methylmaleylacetate. 3-Chloro-2-methyldienelactone + H2O <=> 3-Chloro-2-methylmaleylacetate (R09220, EC 3.1.1.45). Catalysed by carboxymethylenebutenolidase: clcD.
2-Chloro-5-methyl-cis-dienelactone <=> 2-Chloro-5-methylmaleylacetate. 2-Chloro-5-methyl-cis-dienelactone + H2O <=> 2-Chloro-5-methylmaleylacetate (R09222, EC 3.1.1.45). Catalysed by carboxymethylenebutenolidase: clcD.
1D-chiro-Inositol <=> 1-Keto-D-chiro-inositol. 1D-chiro-Inositol + NAD+ <=> 1-Keto-D-chiro-inositol + NADH + H+ (R09951, EC 1.1.1.369). Catalysed by myo-inositol 2-dehydrogenase / D-chiro-inositol 1-dehydrogenase: idhA, iolG2.
Methanesulfonic acid <=> Sulfite. Methanesulfonic acid + Reduced FMN + Oxygen <=> FMN + Sulfite + H2O + Formaldehyde (R10206, EC 1.14.14.34, 1.14.14.5). Catalysed by FMN reductase: C9F11_02260; alkanesulfonate monooxygenase: ssuD1 (C9F11_05355), ssuD4 (C9F11_36710).
2-Aminoethylphosphonate <=> Phosphonoacetaldehyde. 2-Aminoethylphosphonate + Oxygen + H2O <=> Phosphonoacetaldehyde + Ammonia + Hydrogen peroxide (R13389, EC 1.5.3.27). Catalysed by 2-(methylaminoethyl)phosphonate oxidase: C9F11_15790.
3,24-Dioxocholest-4-en-26-oyl-CoA <=> 3-Oxochol-4-en-24-oyl-CoA. 3,24-Dioxocholest-4-en-26-oyl-CoA + CoA <=> 3-Oxochol-4-en-24-oyl-CoA + Propanoyl-CoA (R13467, EC 2.3.1.16). Catalysed by acetyl-CoA acyltransferase: fadA1, paaJ1, paaJ2, paaJ3, pcaF1.
(22S)-Hydroxy-3-oxochol-4-en-24-oyl-CoA <=> 3,22-Dioxochol-4-en-24-oyl-CoA. (22S)-Hydroxy-3-oxochol-4-en-24-oyl-CoA + NAD+ <=> 3,22-Dioxochol-4-en-24-oyl-CoA + NADH + H+ (R13470, EC 1.1.1.-). Catalysed by (22S)-hydroxy-3-oxochol-4-en-24-oyl-CoA dehydrogenase: C9F11_12940.
3,22-Dioxochol-4-en-24-oyl-CoA <=> 3-Oxopregnene-20-carboxyl-CoA. 3,22-Dioxochol-4-en-24-oyl-CoA + CoA <=> 3-Oxopregnene-20-carboxyl-CoA + Acetyl-CoA (R13471, EC 2.3.1.16). Catalysed by acetyl-CoA acyltransferase: fadA1, paaJ1, paaJ2, paaJ3, pcaF1.
3-Oxo-4,17-pregnadiene-20-carboxyl-CoA <=> 17-Hydroxy-3-oxo-4-pregnene-20-carboxyl-CoA. 3-Oxo-4,17-pregnadiene-20-carboxyl-CoA + H2O <=> 17-Hydroxy-3-oxo-4-pregnene-20-carboxyl-CoA (R13473, EC 4.2.1.-). Catalysed by 3-oxo-4,17-pregnadiene-20-carboxyl-CoA hydratase alpha subunit: C9F11_20290; 3-oxo-4,17-pregnadiene-20-carboxyl-CoA hydratase beta subunit: C9F11_20285.
17-Hydroxy-3-oxo-4-pregnene-20-carboxyl-CoA <=> Androstenedione. 17-Hydroxy-3-oxo-4-pregnene-20-carboxyl-CoA <=> Androstenedione + Propanoyl-CoA (R13474, EC 4.1.3.-). Catalysed by 17-hydroxy-3-oxo-4-pregnene-20-carboxyl-CoA lyase: C9F11_20280.
(2E)-3-[(3aS,4S,5R,7aS)-5-Hydroxy-7a-methyl-1-oxooctahydro-1H-inden-4-yl]prop-2-enoyl-CoA <=> 3-[(3aS,4S,5R,7aS)-5-Hydroxy-7a-methyl-1-oxooctahydro-1H-inden-4-yl]-3-hydroxypropanoyl-CoA. (2E)-3-[(3aS,4S,5R,7aS)-5-Hydroxy-7a-methyl-1-oxooctahydro-1H-inden-4-yl]prop-2-enoyl-CoA + H2O <=> 3-[(3aS,4S,5R,7aS)-5-Hydroxy-7a-methyl-1-oxooctahydro-1H-inden-4-yl]-3-hydroxypropanoyl-CoA (R13477, EC 4.2.1.-). Catalysed by enoyl-CoA hydratase: C9F11_09165.
3-[(3aS,4S,5R,7aS)-5-Hydroxy-7a-methyl-1-oxooctahydro-1H-inden-4-yl]-3-oxopropanoyl-CoA <=> (3aS,4S,5R,7aS)-5-Hydroxy-7a-methyl-1-oxooctahydro-1H-indene-4-carboxyl-CoA + Acetyl-CoA. 3-[(3aS,4S,5R,7aS)-5-Hydroxy-7a-methyl-1-oxooctahydro-1H-inden-4-yl]-3-oxopropanoyl-CoA + CoA <=> (3aS,4S,5R,7aS)-5-Hydroxy-7a-methyl-1-oxooctahydro-1H-indene-4-carboxyl-CoA + Acetyl-CoA (R13479, EC 2.3.1.16). Catalysed by acetyl-CoA acyltransferase: fadA1, paaJ1, paaJ2, paaJ3, pcaF1.
(3aS,4S,5R,7aS)-5-Hydroxy-7a-methyl-1-oxooctahydro-1H-indene-4-carboxyl-CoA <=> (7aS)-7a-Methyl-1,5-dioxo-2,3,5,6,7,7a-hexahydro-1H-indene-4-carboxyl-CoA (R13480). Catalysed by hydroxylacyl dehydrogenase: fabG23; acyl-CoA dehydrogenase: C9F11_32935.
(3R)-2-(2-carboxyethyl)-3-methyl-6-oxocyclohex-1-ene-1-carboxyl-CoA <=> 9-Carboxy-6-methyl-3,7-dioxononanoyl-CoA. (3R)-2-(2-carboxyethyl)-3-methyl-6-oxocyclohex-1-ene-1-carboxyl-CoA + H2O <=> 9-Carboxy-6-methyl-3,7-dioxononanoyl-CoA (R13482, EC 4.1.-.-). Catalysed by COCHEA-CoA hydrolase alpha subunit: catI (C9F11_32945); COCHEA-CoA hydrolase beta subunit: catJ (C9F11_32940).
9-Carboxy-6-methyl-3,7-dioxononanoyl-CoA <=> 7-Carboxy-4-methyl-5-oxoheptanoyl-CoA. 9-Carboxy-6-methyl-3,7-dioxononanoyl-CoA + CoA <=> 7-Carboxy-4-methyl-5-oxoheptanoyl-CoA + Acetyl-CoA (R13483, EC 2.3.1.16). Catalysed by acetyl-CoA acyltransferase: fadA1, paaJ1, paaJ2, paaJ3, pcaF1.

## Other genes on the map
fldA3 (C9F11_33155): (GenBank) E-cinnamoyl-CoA:R-phenyllactate CoA transferase [K01796; EC 5.1.99.4]
C9F11_12950: MaoC like domain protein [K28218; EC 4.2.1.-]
acdA5 (C9F11_18350): (GenBank) Acyl-CoA dehydrogenase [K28222; EC 1.3.99.-]
C9F11_32960: Putative short-chain type dehydrogenase/reductase [K28225; EC 1.1.-.-]
echA3 (C9F11_32950): (GenBank) putative enoyl-CoA hydratase echA8 [K28227; EC 4.1.-.-]
mmgC10 (C9F11_32910): (GenBank) Acyl-CoA dehydrogenase [K28230; EC 1.3.99.-]
C9F11_32905: Acyl-CoA dehydrogenase, short-chain specific [K28231; EC 1.3.99.-]

This pathway is Microbial metabolism in diverse environments - Streptomyces sp. YIM 121038.
KEGG pathway styi01120

## Modules complete in this genome
Ectoine biosynthesis, aspartate => ectoine (M00033)
Pentose phosphate pathway (Pentose phosphate cycle) (M00004)
Pentose phosphate pathway, oxidative phase, glucose-6P => ribulose-5P (M00006)
Pentose phosphate pathway, non-oxidative phase, fructose-6P => ribose-5P (M00007)
Assimilatory sulfate reduction, sulfate => H2S (M00176)
Dissimilatory nitrate reduction, nitrate => ammonia (M00530)
Phosphate acetyltransferase-acetate kinase pathway, acetyl-CoA => acetate (M00579)
CAM (Crassulacean acid metabolism), dark (M00168)
